Triacylglycerol Synthesis in Cryptosporidium hominis
Subsystem of all_models_refined (auz107/DS_Lab), a genome-scale metabolic model of Cryptosporidium hominis. It holds 4 reactions.
The model file names no subsystems; reactions are grouped by the subsystem or pathway that their identifiers have in BiGG, VMH, KEGG or MetaCyc, so a group may be only a fragment of its pathway.

1. Glycerol-3-phosphate acyltransferase
   Glycerol 3-phosphate + Rtotalcoa c -> Coenzyme A + Lysophosphatidic acid (homo sapiens)  (cytosol)

2. 1-acylglycerol-3-phosphate O-acyltransferase 1
   Rtotal2coa c + Lysophosphatidic acid (homo sapiens) -> Coenzyme A + Phosphatidic acid (homo sapiens)  (cytosol)

3. Lipase
   H2O + Triacylglycerol (homo sapiens) -> H+ + Diacylglycerol (homo sapiens) + R total 3 position  (cytosol)

4. Lipase
   H2O + Diacylglycerol (homo sapiens) -> H+ + Rtotal c + Monoacylglycerol 2 (homo sapiens)  (cytosol)